AGORA2 Enterococcus faecalis JH1: Methionine and cysteine metabolism
Organism: Enterococcus faecalis JH1
19 reactions and 31 genes.

1. Methyltransferase, EC 2.1.1.-
   5 Methyltetrahydropteroyltri L glutamate + S-Adenosyl-L-homocysteine + H+ ⇌ S-Adenosyl-L-methionine + Tetrahydropteroyltri L glutamate  (cytosol)
   Genes: WP_002355260.1

2. S-adenosyl-L-methionine:S-adenosyl-L-methionine 3-amino-3-carboxypropyltransferase
   3 S-Adenosyl-L-methionine ⇌ 3 5-Methylthioadenosine + 4 H+ + Nicotianamine  (cytosol)
   Genes: EFIG_RS14475 or WP_002358341.1

3. Adenosylhomocysteinase, EC 3.3.1.1
   S-Adenosyl-L-homocysteine + H2O ⇌ Adenosine + L-homocysteine  (cytosol)
   Genes: WP_002360970.1 or EFIG_RS10965

4. Cystathionine Beta-Synthase, EC 4.2.1.22
   L-homocysteine + L-serine → L-cystathionine + H2O  (cytosol)
   Genes: 565648.4.1357_5.peg or 565648.4.2539_8.peg

5. Cystathionine G-Lyase, EC 4.4.1.1
   L-cystathionine + H2O → 2-Oxobutanoate + L-cysteine + Ammonium  (cytosol)
   Genes: EFIG_RS19485

6. O-succinylhomoserine lyase (elimination), reversible, EC 4.2.99.9
   H2O + O-Succinyl-L-homoserine ⇌ 2-Oxobutanoate + H+ + Ammonium + Succinate  (cytosol)
   Genes: WP_002372387.1 or WP_002398526.1

7. O-succinylhomoserine lyase reversible, EC 4.2.99.9
   L-cysteine + O-Succinyl-L-homoserine ⇌ L-cystathionine + H+ + Succinate  (cytosol)
   Genes: WP_002398526.1 or WP_002372387.1

8. cystathionine b-lyase, EC 4.4.1.8
   L-cystathionine + H2O → L-homocysteine + Ammonium + Pyruvate  (cytosol)
   Genes: 565648.4.11_18.peg or 565648.4.725_18.peg

9. 3-sulfolactate bisulfite-lyase
   3-Sulfolactate ⇌ H+ + Pyruvate + Sulfite  (cytosol)
   Genes: EFIG_RS09380 or WP_002358003.1

10. cysteine synthase (Thiosulfate), EC 2.5.1.47
   O-Acetyl-L-serine + Reduced thioredoxin + thiosulfate(2-) ⇌ Acetate + L-cysteine + H+ + Sulfite + Oxidized thioredoxin  (cytosol)
   Genes: WP_002358341.1 or EFIG_RS14475

11. Cysteine Desulfhydrase, EC 4.4.1.1
   L-cysteine + H2O → Hydrogen sulfide + Ammonium + Pyruvate  (cytosol)
   Genes: EFIG_RS19485 or (EFIG_RS06420 or EFIG_RS10140)

12. cysteine synthase, EC 2.5.1.47
   O-Acetyl-L-serine + Hydrogen sulfide → Acetate + L-cysteine + H+  (cytosol)
   Genes: 565648.4.1357_5.peg or 565648.4.2539_8.peg

13. L-methionine-S-oxide reductase, reversible, EC 1.8.4.13, 1.8.4.14
   L-Methionine Sulfoxide + Reduced thioredoxin ⇌ H2O + L-methionine + Oxidized thioredoxin  (cytosol)
   Genes: EFIG_RS14925

14. Methionine Adenosyltransferase, EC 2.5.1.6
   ATP + H2O + L-methionine → S-Adenosyl-L-methionine + phosphate + Diphosphate  (cytosol)
   Genes: EFIG_RS07660

15. S-adenosylhomocysteine nucleosidase reversible, EC 3.2.2.9
   S-Adenosyl-L-homocysteine + H2O ⇌ Adenine + S-Ribosyl-L-homocysteine  (cytosol)
   Genes: EFIG_RS18615 and EFIG_RS18615

16. S-ribosylhomocysteine cleavage enzyme, EC 4.4.1.21
   S-Ribosyl-L-homocysteine → 4,5-dihydroxy-2,3-pentanedione + L-homocysteine  (cytosol)
   Genes: WP_002357960.1 or EFIG_RS09195

17. 3-Mercaptolactate:NAD+ Oxidoreductase, EC 1.1.1.27
   3-Mercaptolactate + NAD+ ⇌ H+ + 3-mercaptopyruvate + NADH  (cytosol)
   Genes: EFIG_RS11785 or WP_002371740.1 or WP_002358635.1 or EFIG_RS06970

18. Serine acetyltransferase (EC 2.3.1.30)
   Acetyl-CoA + L-serine → O-Acetyl-L-serine + CoA  (cytosol)
   Genes: 565648.4.1072_1.peg or 565648.4.603_3.peg

19. L-Serine Ammonia-Lyase Ec:4.3.1.17
   L-serine → Ammonium + Pyruvate  (cytosol)
   Genes: (EFIG_RS18740 or EFIG_RS12315) and (EFIG_RS18735 or EFIG_RS12320)

Genes: WP_002355260.1, WP_002360970.1, EFIG_RS10965, EFIG_RS18615, EFIG_RS14475, WP_002358341.1, EFIG_RS19485, EFIG_RS06420, EFIG_RS10140, 565648.4.1357_5.peg, 565648.4.2539_8.peg, 565648.4.11_18.peg, 565648.4.725_18.peg, EFIG_RS11785, WP_002371740.1, WP_002358635.1, EFIG_RS06970, EFIG_RS07660, EFIG_RS14925, WP_002357960.1, EFIG_RS09195, 565648.4.1072_1.peg, 565648.4.603_3.peg, WP_002398526.1, WP_002372387.1, EFIG_RS09380, WP_002358003.1, EFIG_RS18740, EFIG_RS12315, EFIG_RS18735, EFIG_RS12320